PSTv6 (gregmedlock/psy_recon): Reactions with no subsystem
Organism: an organism or community that the file does not name
179 reactions and 194 genes.

reaction | equation | compartment | EC | gene rule | PMID
rxn00020_c: cellobiose glucohydrolase | H2O + CELB → 2 beta-D-Glucose | cytosol | 3.2.1.21 | PSPTO_4290 | -
rxn00025_c: beta-Carotene:oxygen 15,15'-oxidoreductase (bond-cleaving) | O2 + beta-Carotene ⇌ 2 Retinal | cytosol | 1.13.11.63, 1.14.99.36 | PSPTO_4235 | -
rxn00029_c: 5-aminolevulinate hydro-lyase (adding 5-aminolevulinate and cyclizing; porphobilinogen-forming) | 2 5-Aminolevulinate → H+ + Porphobilinogen + 2 H2O | cytosol | 4.2.1.24 | PSPTO_5251 | -
rxn00060_c: porphobilinogen:(4-[2-carboxyethyl]-3-[carboxymethyl]pyrrol-2-yl)methyltransferase (hydrolysing) | H2O + 4 Porphobilinogen → 4 NH3 + Hydroxymethylbilane | cytosol | 2.5.1.61, 4.3.1.8 | PSPTO_0128 | -
rxn02264_c: Hydroxymethylbilane hydro-lyase(cyclizing) | Hydroxymethylbilane ⇌ UroporphyrinogenIII + H2O | cytosol | 4.2.1.75 | PSPTO_0129 | -
rxn02288_c: Uroporphyrinogen-III carboxy-lyase | 4 H+ + UroporphyrinogenIII ⇌ CoproporphyrinogenIII + 4 CO2 | cytosol | 4.1.1.37 | PSPTO_5118 | -
rxn02303_c: Coproporphyrinogen:oxygen oxidoreductase(decarboxylating) | O2 + 2 H+ + CoproporphyrinogenIII ⇌ ProtoporphyrinogenIX + 2 H2O + 2 CO2 | cytosol | 1.3.3.3 | PSPTO_0170 | -
rxn04704_c: coproporphyrinogen-III:S-adenosyl-L-methionine oxidoreductase(decarboxylating) | 2 S-Adenosyl-L-methionine + CoproporphyrinogenIII ⇌ 2 L-Methionine + 2 5'-Deoxyadenosine + 2 CO2 + ProtoporphyrinogenIX | cytosol | 1.3.98.3, 1.3.99.22 | PSPTO_1993 | -
bio1: GramNegativeBiomass auto biomass | 0.00309647 Mn2+ + 0.00309647 Zn2+ + 0.285438 L-Lysine + 0.00309647 Sulfate + 0.00309647 Ca2+ + 0.00309647 Cl- + 0.0133601 dATP + 0.00309647 Calomide + 0.00309647 2-Demethylmenaquinone 8 + 0.0250106 core oligosaccharide lipid A + 0.010648 phosphatidylethanolamine dioctadecanoyl + 0.010648 Phosphatidylglycerol dioctadecanoyl + 0.010648 Diisoheptadecanoylphosphatidylethanolamine + 0.010648 Diisoheptadecanoylphosphatidylglycerol + 0.010648 Dianteisoheptadecanoylphosphatidylglycerol + 0.010648 Stearoylcardiolipin (B. subtilis) + 0.010648 Isoheptadecanoylcardiolipin (B. subtilis) + 0.010648 Anteisoheptadecanoylcardiolipin (B. subtilis) + Protein biosynthesis + DNA replication + RNA transcription + 35.5403 H2O + 40.1102 ATP + 0.00309647 NAD + 0.00309647 NADP + 0.00309647 CoA + 0.00309647 FAD + 0.00309647 Pyridoxal phosphate + 0.00309647 S-Adenosyl-L-methionine + 0.219088 L-Glutamate + 0.00309647 Heme + 0.50987 Glycine + 0.427934 L-Alanine + 0.135407 GTP + 0.200831 L-Aspartate + 0.00309647 GSH + 0.246697 L-Arginine + 0.0841036 CTP + 0.219088 L-Glutamine + 0.179456 L-Serine + 0.00309647 TPP + 0.00309647 Cu2+ + 0.127801 L-Methionine + 0.0908319 UTP + 0.0472019 L-Tryptophan + 0.154519 L-Phenylalanine + 0.120677 L-Tyrosine + 0.0761465 L-Cysteine + 0.00309647 Tetrahydrofolate + 0.375389 L-Leucine + 0.00309647 Putrescine + 0.0792636 L-Histidine + 0.184355 L-Proline + 0.200831 L-Asparagine + 0.00309647 Co2+ + 0.352233 L-Valine + 0.211073 L-Threonine + 0.00309647 10-Formyltetrahydrofolate + 0.00309647 K+ + 0.00309647 Riboflavin + 0.0186785 dGTP + 0.00309647 Mg + 0.00309647 Spermidine + 0.241799 L-Isoleucine + 0.00309647 5-Methyltetrahydrofolate + 0.0186785 dCTP + 0.0133601 TTP + 0.00309647 Siroheme + 0.0250106 Bactoprenyl diphosphate + 0.00309647 Fe2+ + 0.00309647 fe3 + 0.00309647 ACP + 0.00309647 Menaquinone 8 + 0.00309647 Ubiquinone-8 + 0.0250106 Peptidoglycan polymer (n subunits) + 0.010648 Dianteisoheptadecanoylphosphatidylethanolamine → 0.00309647 Dimethylbenzimidazole + Biomass + 0.0250106 Peptidoglycan polymer (n-1 subunits) + 40 ADP + 39.9969 Phosphate + 0.484595 PPi + 40 H+ + 0.00309647 Cobinamide + 0.00309647 apo-ACP | cytosol | - | - | -
rxn05005_c: S-adenosyl-L-methionine:uroporphyrinogen-III C-methyltransferase | S-Adenosyl-L-methionine + UroporphyrinogenIII ⇌ S-Adenosyl-homocysteine + Precorrin 1 + H+ | cytosol | 2.1.1.107 | PSPTO_2300 | -
rxn05006_c: S-adenosyl-L-methionine:precorrin-1 C-methyltransferase | S-Adenosyl-L-methionine + Precorrin 1 ⇌ S-Adenosyl-homocysteine + Precorrin 2 | cytosol | 2.1.1.107 | PSPTO_3344 | -
rxn02774_c: S-Adenosyl-L-methionine:uroporphyrin-III C-methyltransferase | Precorrin 2 + NAD → NADH + 2 H+ + Sirohydrochlorin | cytosol | 1.3.1.76 | PSPTO_3344 | -
rxn00048_c: 6,7-Dimethyl-8-(1-D-ribityl)lumazine:6,7-dimethyl-8-(1-D-ribityl)lumazine 2,3-butanediyltransferase | 2 6-7-Dimethyl-8--1-D-ribityllumazine + H+ → Riboflavin + 4--1-D-Ribitylamino-5-aminouracil | cytosol | 2.5.1.9 | PSPTO_0691 | -
rxn00149_c: Pyruvaldehyde:NAD+ oxidoreductase | NAD + 2-Oxopropanal + H2O ⇌ NADH + Pyruvate + 2 H+ | cytosol | 1.2.1.22, 1.2.1.23, 1.2.1.3 | PSPTO_2680 | -
rxn00147_c: ATP:pyruvate,water phosphotransferase | ATP + Pyruvate + H2O → Phosphate + AMP + Phosphoenolpyruvate + 3 H+ | cytosol | 2.7.9.2 | PSPTO_2292 | -
rxn00148_c: ATP:pyruvate 2-O-phosphotransferase | ATP + Pyruvate ⇌ ADP + Phosphoenolpyruvate + H+ | cytosol | 2.7.1.40 | PSPTO_4337 | -
rxn02005_c: trehalose transport via PEP:Pyr PTS | TRHL [extracellular space] + Phosphoenolpyruvate [cytosol] ⇌ Trehalose 6-phosphate [cytosol] + Pyruvate [cytosol] | several | - | unknown gene and PSPTO_0954 and unknown genes | -
rxn00289_c: (2S,3R)-3-hydroxybutane-1,2,3-tricarboxylate pyruvate-lyase (succinate-forming) | Methylisocitrate ⇌ Succinate + Pyruvate | cytosol | 4.1.3.30 | PSPTO_2287 | -
rxn00328_c: 4-hydroxy-2-oxoglutarate glyoxylate-lyase (pyruvate-forming) | 4-Hydroxy-2-oxoglutarate ⇌ Glyoxalate + Pyruvate | cytosol | 4.1.3.16, 4.1.3.42 | PSPTO_1302 | -
rxn00656_c: L-Alanine:3-oxopropanoate aminotransferase | 3-Oxopropanoate + L-Alanine ⇌ beta-Alanine + Pyruvate | cytosol | 2.6.1.18 | PSPTO_0774 | -
rxn00678_c: (S)-2-Methyl-3-oxopropanoyl-CoA:pyruvate carboxyltransferase | D-methylmalonyl-CoA + Pyruvate ⇌ Propionyl-CoA + Oxaloacetate | cytosol | 2.1.3.1 | PSPTO_5081 and PSPTO_5083 and PSPTO_5084 and PSPTO_5085 | -
rxn00256_c: acetyl-CoA:oxaloacetate C-acetyltransferase (thioester-hydrolysing) | Oxaloacetate + H2O + Acetyl-CoA → Citrate + CoA + H+ | cytosol | 2.3.3.1, 2.3.3.16, 2.3.3.3 | PSPTO_2194 | -
rxn00973_c: citrate hydroxymutase | Citrate ⇌ Isocitrate | cytosol | 4.2.1.3 | PSPTO_3752 or PSPTO_2016 | -
rxn01387_c: Isocitrate:NADP+ oxidoreductase (decarboxylating) | NADP + Isocitrate ⇌ Oxalosuccinate + NADPH + H+ | cytosol | 1.1.1.42 | PSPTO_3356 | -
rxn01388_c: isocitrate hydro-lyase (cis-aconitate-forming) | Isocitrate ⇌ H2O + cis-Aconitate | cytosol | 4.2.1.3 | PSPTO_3752 or (PSPTO_2016 and PSPTO_3752) | -
rxn00974_c: citrate hydro-lyase (cis-aconitate-forming) | Citrate ⇌ cis-Aconitate + H2O | cytosol | 4.2.1.3, 4.2.1.4 | PSPTO_3752 or PSPTO_2016 | -
rxn00260_c: L-Aspartate:2-oxoglutarate aminotransferase | L-Aspartate + 2-Oxoglutarate ⇌ L-Glutamate + Oxaloacetate | cytosol | 2.6.1.1 | PSPTO_2925 | -
rxn00179_c: ATP:L-glutamate 5-phosphotransferase | L-Glutamate + ATP ⇌ L-Glutamyl 5-phosphate + ADP | cytosol | 2.7.2.11 | PSPTO_0800 | -
rxn02373_c: L-glutamate-5-semialdehyde:NADP+ 5-oxidoreductase (phosphorylating) | NADPH + H+ + L-Glutamyl 5-phosphate ⇌ NADP + Phosphate + L-Glutamate5-semialdehyde | cytosol | 1.2.1.41 | PSPTO_4829 | -
rxn00183_c: L-Glutamate 5-semialdehyde:NAD+ oxidoreductase | L-Glutamate5-semialdehyde + H2O + NAD → NADH + L-Glutamate + 2 H+ | cytosol | 1.2.1.88, 1.5.1.12 | PSPTO_1881 or PSPTO_3644 | -
rxn00182_c: L-Glutamate:NAD+ oxidoreductase (deaminating) | H2O + NAD + L-Glutamate ⇌ 2-Oxoglutarate + NADH + NH3 + H+ | cytosol | 1.4.1.2, 1.4.1.3, 1.4.1.4 | PSPTO_3757 | -
rxn00493_c: L-Phenylalanine:2-oxoglutarate aminotransferase | L-Phenylalanine + 2-Oxoglutarate ⇌ Phenylpyruvate + L-Glutamate | cytosol | 2.6.1.1, 2.6.1.5, 2.6.1.57 | PSPTO_5339 or PSPTO_2163 | -
rxn00187_c: L-Glutamate:ammonia ligase (ADP-forming) | ATP + NH3 + L-Glutamate → L-Glutamine + ADP + Phosphate + H+ | cytosol | 6.3.1.2 | PSPTO_0359 | -
rxn00189_c: L-Glutamine amidohydrolase | H2O + L-Glutamine → NH3 + L-Glutamate | cytosol | 3.5.1.2, 3.5.1.38, 6.3.5.4 | PSPTO_2488 | -
rxn00192_c: Acetyl-CoA:L-glutamate N-acetyltransferase | Acetyl-CoA + L-Glutamate → CoA + N-Acetyl-L-glutamate + H+ | cytosol | 2.3.1.1 | PSTPO_0324 | -
rxn01636_c: N2-Acetyl-L-ornithine:L-glutamate N-acetyltransferase | N-Acetylornithine + L-Glutamate ⇌ Ornithine + N-Acetyl-L-glutamate | cytosol | 2.3.1.35 | PSPTO_4399 | -
rxn00404_c: L-Arginine:glycine amidinotransferase | L-Arginine + Glycine ⇌ Ornithine + Glycocyamine | cytosol | 2.1.4.1 | PSPTO_0873 | -
rxn00470_c: L-ornithine carboxy-lyase (putrescine-forming) | Ornithine + H+ → Putrescine + CO2 | cytosol | 4.1.1.17 | PSPTO_4572 | -
rxn01406_c: S-Adenosylmethioninamine:putrescine 3-aminopropyltransferase | S-Adenosylmethioninamine + Putrescine → 5-Methylthioadenosine + Spermidine + H+ | cytosol | 2.5.1.16 | PSPTO_2055 | -
rxn00472_c: ornithine racemase | Ornithine ⇌ D-Ornithine | cytosol | 5.1.1.10, 5.1.1.12, 5.1.1.9 | PSPTO_0103 | -
rxn01019_c: Carbamoyl-phosphate:L-ornithine carbamoyltransferase | Ornithine + Carbamoylphosphate ⇌ Citrulline + Phosphate + H+ | cytosol | 2.1.3.3 | PSPTO_4164 | -
rxn01434_c: L-Citrulline:L-aspartate ligase (AMP-forming) | ATP + L-Aspartate + Citrulline ⇌ PPi + AMP + 2 H+ + L-Argininosuccinate | cytosol | 6.3.4.5 | PSPTO_4155 | -
rxn00802_c: 2-(Nomega-L-arginino)succinate arginine-lyase (fumarate-forming) | L-Argininosuccinate ⇌ L-Arginine + Fumarate | cytosol | 4.3.2.1 | PSPTO_0125 | -
rxn00405_c: L-arginine carboxy-lyase (agmatine-forming) | L-Arginine + H+ → Agmatine + CO2 | cytosol | 4.1.1.19 | PSPTO_4842 | -
rxn05303_c: ARGt2 | L-Arginine [extracellular space] + H+ [extracellular space] ⇌ L-Arginine [cytosol] + H+ [cytosol] | several | - | - | -
rxn00347_c: L-Aspartate ammonia-lyase | L-Aspartate ⇌ Fumarate + NH3 | cytosol | 3.5.1.38, 4.3.1.1 | PSPTO_5499 | -
rxn00799_c: (S)-malate hydro-lyase (fumarate-forming) | L-Malate ⇌ H2O + Fumarate | cytosol | 4.2.1.2 | PSPTO_4339 or PSPTO_1731 or PSPTO_4461 | -
rxn00993_c: 4-fumarylacetoacetate fumarylhydrolase | H+ + Fumarate + Acetoacetate ⇌ H2O + Fumarylacetoacetate | cytosol | 3.7.1.2 | PSPTO_5292 | -
rxn01917_c: ATP:N-acetyl-L-glutamate 5-phosphotransferase | ATP + N-Acetyl-L-glutamate ⇌ n-acetylglutamyl-phosphate + ADP | cytosol | 2.7.2.8 | PSPTO_0082 | -
rxn00193_c: glutamate racemase | L-Glutamate ⇌ D-Glutamate | cytosol | 5.1.1.3 | PSPTO_1112 | -
rxn00291_c: N-succinyl-L-glutamate amidohydrolase | N-Succinyl-L-glutamate + H2O ⇌ L-Glutamate + Succinate | cytosol | 3.5.1.96 | PSPTO_1838 | -
rxn00350_c: glutathione gamma-glutamylaminopeptidase | GSH + H2O ⇌ Cys-Gly + L-Glutamate | cytosol | 2.3.2.2, 3.4.19.13 | PSPTO_0787 | -
rxn00375_c: N-Formyl-L-glutamate amidohydrolase | N-Formyl-L-glutamate + H2O ⇌ Formate + L-Glutamate | cytosol | 3.5.1.68 | PSPTO_5278 | -
rxn00416_c: L-aspartate:L-glutamine amido-ligase (AMP-forming) | H2O + ATP + L-Aspartate + L-Glutamine ⇌ PPi + L-Asparagine + AMP + L-Glutamate + 2 H+ | cytosol | 6.3.5.4 | PSPTO_1633 | -
rxn00503_c: (S)-1-pyrroline-5-carboxylate:NAD+ oxidoreductase | 1-Pyrroline-5-carboxylate + 2 H2O + NAD ⇌ NADH + L-Glutamate + H+ | cytosol | 1.5.1.12 | PSPTO_5017 | -
rxn00527_c: L-Tyrosine:2-oxoglutarate aminotransferase | L-Tyrosine + 2-Oxoglutarate ⇌ p-hydroxyphenylpyruvate + L-Glutamate | cytosol | 2.6.1.1, 2.6.1.5, 2.6.1.57 | PSPTO_5339 | -
rxn00555_c: L-glutamine:D-fructose-6-phosphate isomerase (deaminating) | D-fructose-6-phosphate + L-Glutamine ⇌ D-Glucosamine phosphate + L-Glutamate | cytosol | 2.6.1.16 | PSPTO_5595 | -
rxn00646_c: L-Glutamate:L-cysteine gamma-ligase (ADP-forming) | L-Cysteine + ATP + L-Glutamate → ADP + Phosphate + H+ + gamma-Glutamylcysteine | cytosol | 6.3.2.2 | PSPTO_0325 | -
rxn00351_c: gamma-L-Glutamyl-L-cysteine:glycine ligase (ADP-forming) | Glycine + gamma-Glutamylcysteine + ATP → ADP + Phosphate + GSH + H+ | cytosol | 6.3.2.3 | PSPTO_5035 | -
rxn00806_c: L-Leucine:2-oxoglutarate aminotransferase | L-Leucine + 2-Oxoglutarate ⇌ 4MOP + L-Glutamate | cytosol | 2.6.1.42, 2.6.1.6, 2.6.1.67 | PSPTO_1332 | -
rxn00903_c: L-Valine:2-oxoglutarate aminotransferase | L-Valine + 2-Oxoglutarate ⇌ 3-Methyl-2-oxobutanoate + L-Glutamate | cytosol | 2.6.1.42, 2.6.1.6 | PSPTO_1332 | -
rxn01204_c: 4-Aminobutanoate:2-oxoglutarate aminotransferase | GABA + 2-Oxoglutarate ⇌ 4-Oxobutanoate + L-Glutamate | cytosol | 2.6.1.19 | PSPTO_0259 or PSPTO_0301 | -
rxn01257_c: chorismate:L-glutamine aminotransferase | L-Glutamine + Chorismate ⇌ ADC + L-Glutamate | cytosol | 2.6.1.85 | PSPTO_2282 | -
rxn01575_c: L-Isoleucine:2-oxoglutarate aminotransferase | L-Isoleucine + 2-Oxoglutarate ⇌ 3MOP + L-Glutamate | cytosol | 2.6.1.42 | PSPTO_1332 | -
rxn01603_c: 7,8-dihydropteroate:L-glutamate ligase (ADP-forming) | Dihydropteroate + ATP + L-Glutamate → Dihydrofolate + ADP + Phosphate + H+ | cytosol | 6.3.2.12, 6.3.2.17 | PSPTO_3814 | -
rxn01637_c: N2-Acetyl-L-ornithine:2-oxoglutarate aminotransferase | 2-Oxoglutarate + N-Acetylornithine ⇌ 2-Acetamido-5-oxopentanoate + L-Glutamate | cytosol | 2.6.1.11 | PSPTO_2618 | -
rxn01639_c: N-Formimino-L-glutamate formiminohydrolase | Formamide + L-Glutamate → N-Formimino-L-glutamate + H2O | cytosol | 3.5.3.8 | PSPTO_5728 | -
rxn01640_c: N-Formimino-L-glutamate iminohydrolase | H2O + N-Formimino-L-glutamate ⇌ NH3 + N-Formyl-L-glutamate | cytosol | 3.5.3.13 | PSPTO_5171 | -
rxn02791_c: (5-Glutamyl)-peptide:amino-acid 5-glutamyltransferase | L-3-Cyanoalanine + L-Glutamate ⇌ gamma-Glutamyl-beta-cyanoalanine + H2O | cytosol | 2.3.2.2 | PSPTO_0787 | -
rxn02914_c: 3-Phosphoserine:2-oxoglutarate aminotransferase | phosphoserine + 2-Oxoglutarate ⇌ 3-Phosphonooxypyruvate + L-Glutamate | cytosol | 2.6.1.52 | PSPTO_1746 | -
rxn02944_c: N2-succinyl-L-ornithine:2-oxoglutarate 5-aminotransferase | N2-Succinyl-L-ornithine + 2-Oxoglutarate ⇌ N-Succinyl-L-glutamate 5-semialdehyde + L-Glutamate | cytosol | 2.6.1.13, 2.6.1.81 | PSPTO_1832 | -
rxn03445_c: O-Phospho-4-hydroxy-L-threonine:2-oxoglutarate aminotransferase | 4-(Phosphonooxy)-threonine + 2-Oxoglutarate ⇌ 2-Oxo-3-hydroxy-4-phosphobutanoate + L-Glutamate | cytosol | 2.6.1.52 | PSPTO_1746 | -
rxn01423_c: L-2-Aminoadipate:2-oxoglutarate aminotransferase | L-2-Aminoadipate + 2-Oxoglutarate ⇌ L-Glutamate + 2-Oxoadipate | cytosol | 2.6.1.39 | PSPTO_4775 or PSPTO_5504 or PSPTO_0096 | -
rxn01418_c: 2-oxoadipate dehydrogenase complex | 2-Oxoadipate + NAD + CoA + H+ ⇌ NADH + CO2 + Glutaryl-CoA | cytosol | 1.2.4.2, 1.8.1.4, 2.3.1.61 | PSPTO_2199 and PSPTO_2200 and PSPTO_2201 | -
rxn03422_c: N-succinyl-L-glutamate 5-semialdehyde:NAD+ oxidoreductase | H2O + NAD + N-Succinyl-L-glutamate 5-semialdehyde → NADH + 2 H+ + N-Succinyl-L-glutamate | cytosol | 1.2.1.-, 1.2.1.71 | PSPTO_1835 | -
rxn03841_c: 4-amino-4-deoxychorismate pyruvate-lyase | ADC → ABEE + Pyruvate + H+ | cytosol | 4.1.3.38 | PSPTO_3829 | -
rxn00783_c: 2-dehydro-3-deoxy-D-galactonate-6-phosphate D-glyceraldehyde-3-phosphate-lyase (pyruvate-forming) | 2-Dehydro-3-deoxy-D-galactonate 6-phosphate ⇌ Glyceraldehyde3-phosphate + Pyruvate | cytosol | 4.1.2.21, 4.1.2.55 | PSPTO_2178 | -
rxn02185_c: 2-Acetolactate pyruvate-lyase (carboxylating) | TPP + ALCTT ⇌ 2-Hydroxyethyl-ThPP + Pyruvate | cytosol | 2.2.1.6 | PSPTO_0981 and PSPTO_0982 | -
rxn02229_c: 3-Mercaptopyruvate:cyanide sulfurtransferase | Sulfite + Mercaptopyruvate ⇌ H2S2O3 + Pyruvate | cytosol | 2.8.1.2 | PSPTO_0420 | -
rxn02230_c: 3-mercaptopyruvate:cyanide sulfurtransferase | HCN + Mercaptopyruvate ⇌ Thiocyanate + Pyruvate + H+ | cytosol | 2.8.1.2 | PSPTO_0420 | -
rxn02925_c: L-Alanine:3-oxopropanoate aminotransferase | 3-Oxo-2-methylpropanoate + L-Alanine ⇌ L-3-Amino-isobutyrate + Pyruvate | cytosol | 2.6.1.18 | PSPTO_0774 | -
rxn03884_c: 2-dehydro-3-deoxy-D-gluconate-6-phosphate D-glyceraldehyde-3-phosphate-lyase | 2-Keto-3-deoxy-6-phosphogluconate ⇌ Pyruvate + Glyceraldehyde3-phosphate | cytosol | 4.1.2.-, 4.1.2.14 | PSPTO_1302 | -
rxn03909_c: 1-Deoxy-D-xylulose-5-phosphate pyruvate-lyase (carboxylating) | Pyruvate + H+ + Glyceraldehyde3-phosphate → 1-deoxy-D-xylulose5-phosphate + CO2 | cytosol | 2.2.1.7 | PSPTO_0698 | -
rxn09072_c: Pyridoxine 5'-phosphate synthase | NAD + 4-(Phosphonooxy)-threonine + 1-deoxy-D-xylulose5-phosphate ⇌ Pyridoxine phosphate + 2 H2O + NADH + Phosphate + CO2 + H+ | cytosol | - | PSPTO_4214 | -
rxn04732_c: rxn04732 | 2-Hydroxy-3-carboxybenzalpyruvate + H2O ⇌ 3-Formylsalicylic acid + Pyruvate | cytosol | 4.2.1.- | unknown gene | -
rxn05226_c: D-glucose transport via PEP:Pyr PTS | D-Glucose [extracellular space] + Phosphoenolpyruvate [cytosol] ⇌ D-glucose-6-phosphate [cytosol] + Pyruvate [cytosol] | several | - | PSPTO_0954 | -
rxn05485_c: N-Acetyl-D-glucosamine transport via PEP:Pyr PTS | N-Acetyl-D-glucosamine [extracellular space] + Phosphoenolpyruvate [cytosol] ⇌ N-Acetyl-D-glucosamine 6-phosphate [cytosol] + Pyruvate [cytosol] | several | - | PSPTO_0954 and unknown gene | -
rxn05560_c: D-fructose transport via PEP:Pyr PTS | D-Fructose [extracellular space] + Phosphoenolpyruvate [cytosol] ⇌ Pyruvate [cytosol] + D-fructose-1-phosphate [cytosol] | several | - | PSPTO_0954 and PSPTO_0956 | -
rxn05607_c: maltose transport via PEP:Pyr PTS | Maltose [extracellular space] + Phosphoenolpyruvate [cytosol] ⇌ maltose-6-phosphate [cytosol] + Pyruvate [cytosol] | several | - | PSPTO_0890 | -
rxn05610_c: D-mannose transport via PEP:Pyr PTS | D-Mannose [extracellular space] + Phosphoenolpyruvate [cytosol] ⇌ D-mannose-6-phosphate [cytosol] + Pyruvate [cytosol] | several | - | unknown genes and PSPTO_0954 and unknown genes | -
rxn05617_c: mannitol transport via PEP:Pyr PTS | D-Mannitol [extracellular space] + Phosphoenolpyruvate [cytosol] ⇌ D-mannitol-1-phosphate [cytosol] + Pyruvate [cytosol] | several | - | unknown gene and PSPTO_0954 and unknown genes | -
rxn05655_c: sucrose transport via PEP:Pyr PTS | Sucrose [extracellular space] + Phosphoenolpyruvate [cytosol] ⇌ 6-Phosphosucrose [cytosol] + Pyruvate [cytosol] | several | - | PSPTO_0890 | -
rxn07449_c: 3-sulfolactate bisulfite-lyase | 3-Sulfolactate ⇌ Pyruvate + Sulfite | cytosol | 4.4.1.24 | PSPTO_4547 | -
rxn10878_c: Pyruvate Oxidase (2) | H2O + 1.5 O2 + Phosphate + Pyruvate + H+ ⇌ CO2 + 2 H2O2 + Acetylphosphate | cytosol | - | PSPTO_2510 | -
cor_synth: Coronatine Synthesis | Butyrate + L-Isoleucine + 3 Acetate + Pyruvate → Coronatine + 3 CO2 + 2 H+ + 3 H2O | cytosol | - | PSPTO_0259 or (PSPTO_0301 and PSPTO_4709 and PSPTO_4680) or (PSPTO_4685 and PSPTO_4681) or (PSPTO_4683 and PSPTO_4682 and PSPTO_4690 and PSPTO_4686 and PSPTO_4687) | -
cor_trans: Coronatine Transport | Coronatine [cytosol] → Coronatine [extracellular space] | several | - | - | -
rxn01492_c: ATP:D-fructose-1-phosphate 6-phosphotransferase | D-fructose-1-phosphate + ATP ⇌ D-fructose-1,6-bisphosphate + ADP + H+ | cytosol | 2.7.1.56 | PSPTO_0955 | -
rxn10626_c: 2-succinyl-6-hydroxy-2,4-cyclohexadiene-1-carboxylate synthase | 4-Oxobutanoate + Isochorismate → SHCHC + Pyruvate | cytosol | - | PSPTO_2595 | -
rxn01827_c: 4-Hydroxyphenylpyruvate:oxygen oxidoreductase (hydroxylating,decarboxylating) | O2 + p-hydroxyphenylpyruvate ⇌ CO2 + Homogentisate | cytosol | 1.13.11.27 | PSPTO_2346 | -
rxn00412_c: UTP:L-glutamine amido-ligase (ADP-forming) | UTP + H2O + ATP + L-Glutamine → CTP + ADP + Phosphate + L-Glutamate + 2 H+ | cytosol | 6.3.4.2 | PSPTO_1552 | -
rxn00414_c: hydrogen-carbonate:L-glutamine amido-ligase (ADP-forming, carbamate-phosphorylating) | H2CO3 + H2O + 2 ATP + L-Glutamine → Carbamoylphosphate + 2 ADP + Phosphate + L-Glutamate + 2 H+ | cytosol | 6.3.5.5 | PSPTO_4501 and PSPTO_4502 | -
rxn01018_c: Carbamoyl-phosphate:L-aspartate carbamoyltransferase | L-Aspartate + Carbamoylphosphate → N-Carbamoyl-L-aspartate + Phosphate + H+ | cytosol | 2.1.3.2 | PSPTO_5040 | -
rxn00727_c: Chorismate pyruvate-lyase (amino-accepting) | L-Glutamine + Chorismate → Pyruvate + L-Glutamate + H+ + Anthranilate | cytosol | 4.1.3.27 | (PSPTO_0592 and PSPTO_0568) or PSPTO_2287 | -
rxn00790_c: 5-phosphoribosylamine:diphosphate phospho-alpha-D-ribosyltransferase (glutamate-amidating) | PRPP + H2O + L-Glutamine → 5-Phosphoribosylamine + PPi + L-Glutamate + H+ | cytosol | 2.4.2.14 | PSPTO_3811 | -
rxn03084_c: 5'-Phosphoribosylformylglycinamide:L-glutamine amido-ligase (ADP-forming) | N-Formyl-GAR + H2O + ATP + L-Glutamine → 5'-Phosphoribosylformylglycinamidine + ADP + Phosphate + L-Glutamate + H+ | cytosol | 6.3.5.3 | PSPTO_1459 | -
rxn03135_c: Imidazole-glycerol-3-phosphate synthase | phosphoribulosylformimino-AICAR-phosphate + L-Glutamine → D-erythro-imidazol-glycerol-phosphate + AICAR + L-Glutamate + 2 H+ | cytosol | 2.4.2.-, 4.1.3.-, 4.3.2.10 | PSPTO_5335 | -
rxn03540_c: adenosylcobyric acid synthase (glutamine-hydrolysing) | Adenosyl cobyrinate diamide + 4 H2O + 4 ATP + 4 L-Glutamine → Adenosylcobyric acid + 4 ADP + 4 Phosphate + 4 L-Glutamate + 4 H+ | cytosol | 6.3.5.10 | PSPTO_1713 | -
rxn02374_c: L-glutamate 5-semialdehyde dehydratase (spontaneous) | L-Glutamate5-semialdehyde ⇌ H2O + H+ + 1-Pyrroline-5-carboxylate | cytosol | - | PSPTO_4829 | -
rxn00929_c: L-Proline:NAD+ 5-oxidoreductase | L-Proline + NAD ⇌ NADH + 2 H+ + 1-Pyrroline-5-carboxylate | cytosol | 1.5.1.2 | PSPTO_5047 | -
rxn00931_c: L-Proline:NADP+ 5-oxidoreductase | NADP + L-Proline ⇌ NADPH + 2 H+ + 1-Pyrroline-5-carboxylate | cytosol | 1.5.1.2 | PSPTO_5047 | -
rxn00330_c: acetyl-CoA:glyoxylate C-acetyltransferase (thioester-hydrolysing, carboxymethyl-forming) | H2O + Acetyl-CoA + Glyoxalate ⇌ CoA + H+ + L-Malate | cytosol | 2.3.3.9, 4.1.3.2 | PSPTO_0480 or PSPTO_3559 | -
rxn00159_c: (S)-malate:NAD+ oxidoreductase (decarboxylating) | L-Malate + NAD → CO2 + NADH + Pyruvate | cytosol | 1.1.1.38, 1.1.1.39 | PSPTO_3924 | -
rxn00161_c: (S)-Malate:NADP+ oxidoreductase(oxaloacetate-decarboxylating) | NADP + L-Malate → NADPH + CO2 + Pyruvate | cytosol | 1.1.1.40 | PSPTO_5134 | -
rxn05605_c: Maltose permease MAL31 | L-Malate [extracellular space] + H+ [extracellular space] ⇌ H+ [cytosol] + L-Malate [cytosol] | several | 2.A.56.-.- | PSPTO_4063 or PSPTO_1682 | -
rxn08901_c: Malate dehydrogenase (menaquinone 8 as acceptor) | Menaquinone 8 + L-Malate → Menaquinol 8 + Oxaloacetate | cytosol | 1.1.99.16 | PSPTO_1136 | -
rxn08900_c: FAD-dependent malate dehydrogenase | Ubiquinone-8 + L-Malate → Ubiquinol-8 + Oxaloacetate | cytosol | 1.1.5.4, 1.1.99.16 | PSPTO_1136 | -
rxn00165_c: L-serine ammonia-lyase | L-Serine → NH3 + Pyruvate | cytosol | 4.2.1.13, 4.3.1.17, 4.3.1.19 | PSPTO_1886 and PSPTO_1886 | -
rxn00262_c: L-Aspartic acid:oxygen oxidoreductase (deaminating) | H2O + O2 + L-Aspartate → H2O2 + NH3 + Oxaloacetate | cytosol | 1.4.3.16, 1.4.3.2 | PSPTO_4225 | -
rxn00337_c: ATP:L-aspartate 4-phosphotransferase | ATP + L-Aspartate ⇌ 4-Phospho-L-aspartate + ADP | cytosol | 2.7.2.4 | PSPTO_1843 | -
rxn00338_c: L-aspartate:oxygen oxidoreductase | O2 + L-Aspartate → Iminoaspartate + H2O2 + H+ | cytosol | 1.4.3.16 | PSPTO_4225 | -
rxn00344_c: Acetyl-CoA:L-aspartate N-acetyltransferase | Acetyl-CoA + L-Aspartate → N-Acetyl-L-aspartate + CoA + H+ | cytosol | 2.3.1.17 | PSPTO_0592 and PSPTO_0568 | -
rxn00433_c: Sarcosine:oxygen oxidoreductase (demethylating) | Sarcosine + H2O + O2 → Formaldehyde + H2O2 + Glycine | cytosol | 1.5.3.1 | (PSPTO_0460 and PSPTO_0458) or (PSPTO_2452 and PSPTO_2450) | -
rxn03094_c: Glycodeoxycholate amidohydrolase | Glycodeoxycholate + H2O ⇌ Deoxycholate + Glycine | cytosol | 3.5.1.24 | PSPTO_0338 or PSPTO_5528 or PSPTO_4945 | -
rxn04068_c: Glycocholate amidohydrolase | Glycocholate + H2O ⇌ Cholate + Glycine | cytosol | 3.5.1.24 | PSPTO_0338 or PSPTO_5528 or PSPTO_4945 | -
rxn00629_c: D-Mannitol:NAD+ 2-oxidoreductase | D-Mannitol + NAD ⇌ D-Fructose + NADH + H+ | cytosol | 1.1.1.11, 1.1.1.124, 1.1.1.138 | PSPTO_2703 | -
rxn00726_c: chorismate pyruvate-lyase (amino-accepting; anthranilate-forming) | Chorismate + NH3 → Anthranilate + H2O + Pyruvate + H+ | cytosol | 4.1.3.27 | (PSPTO_0592 and PSPTO_0568) or PSPTO_2287 | -
rxn00859_c: L-Histidinol:NAD+ oxidoreductase | L-Histidinol + H2O + 2 NAD ⇌ L-Histidine + 2 NADH + 3 H+ | cytosol | 1.1.1.23 | PSPTO_4438 | -
rxn00866_c: L-histidine carboxy-lyase (histamine-forming) | H+ + L-Histidine ⇌ Histamine + CO2 | cytosol | 4.1.1.22, 4.1.1.28 | unknown gene | -
rxn00867_c: L-histidine ammonia-lyase (urocanate-forming) | L-Histidine → Urocanate + NH3 | cytosol | 4.3.1.3 | PSPTO_5274 | -
rxn00927_c: Adenosine ribohydrolase | Adenosine + H2O ⇌ D-Ribose + Adenine | cytosol | 3.2.2.1, 3.2.2.7, 3.2.2.8 | PSPTO_2373 | -
rxn00950_c: Cystathionine L-homocysteine-lyase (deaminating) | Cystathionine + H2O → Homocysteine + NH3 + Pyruvate | cytosol | 4.4.1.8 | PSPTO_4265 or PSPTO_0701 | -
rxn00966_c: chorismate pyruvate-lyase (4-hydroxybenzoate-forming) | Chorismate → 4-Hydroxybenzoate + Pyruvate | cytosol | 4.1.3.40 | PSPTO_5475 | -
rxn01106_c: 2-Phospho-D-glycerate 2,3-phosphomutase | 2-Phospho-D-glycerate ⇌ 3-Phosphoglycerate | cytosol | 5.4.2.1, 5.4.2.11, 5.4.2.12 | PSPTO_5327 | -
rxn01100_c: ATP:3-phospho-D-glycerate 1-phosphotransferase | 3-Phosphoglycerate + ATP ⇌ 1,3-Bisphospho-D-glycerate + ADP | cytosol | 2.7.2.3 | PSPTO_0387 | -
rxn01456_c: D-galacturonate:NAD+ 1-oxidoreductase | D-Galacturonate + H2O + NAD → D-Mucic acid + NADH + 2 H+ | cytosol | 1.1.1.203 | PSPTO_1053 | -
rxn03887_c: galactarate hydro-lyase (5-dehydro-4-deoxy-D-glucarate-forming) | D-Mucic acid → 5-Dehydro-4-deoxy-D-glucarate + H2O | cytosol | 4.2.1.42 | PSPTO_4547 | -
rxn01642_c: 4-imidazolone-5-propanoate amidohydrolase | 4-Imidazolone-5-propanoate + H2O + H+ → N-Formimino-L-glutamate | cytosol | 3.5.2.7 | PSPTO_5277 | -
rxn01851_c: 4-aminobutanal:NAD+ 1-oxidoreductase | 4-Aminobutanal + H2O + NAD → NADH + 2 H+ + GABA | cytosol | 1.2.1.-, 1.2.1.19, 1.2.1.3 | PSPTO_0092 | -
rxn05564_c: Proline-specific permease | H+ [extracellular space] + GABA [extracellular space] ⇌ H+ [cytosol] + GABA [cytosol] | several | - | PSPTO_5356 | -
rxn02056_c: S-Adenosyl-L-methionine:uroporphyrin-III C-methyltransferase | Siroheme + 2 H+ → Sirohydrochlorin + Fe2+ | cytosol | 4.99.1.4 | PSPTO_3344 | -
rxn00224_c: protoheme ferro-lyase (protoporphyrin-forming) | Protoporphyrin + Fe2+ ⇌ Heme + 2 H+ | cytosol | 4.99.1.1 | PSPTO_1128 | -
rxn02177_c: Isochorismate pyruvate-hydrolase | Isochorismate + H2O → 2,3-Dihydroxy-2,3-dihydrobenzoate + Pyruvate | cytosol | 3.3.2.1 | PSPTO_1354 or PSPTO_1356 or PSPTO_1859 or PSPTO_2039 or PSPTO_2981 | -
rxn03147_c: 1-(5-Phosphoribosyl)-5-amino-4-carboxyimidazole:L-aspartate ligase (ADP-forming) | 5'-Phosphoribosyl-4-carboxy-5-aminoimidazole + ATP + L-Aspartate → SAICAR + ADP + Phosphate + H+ | cytosol | 6.3.2.6 | PSPTO_3950 | -
rxn03384_c: Uroporphyrinogen I carboxy-lyase | UroporphyrinogenI + 4 H+ ⇌ CoproporphyrinogenI + 4 CO2 | cytosol | 4.1.1.37 | PSPTO_5118 | -
rxn05155_c: ATP phosphohydrolase (polar-amino-acid-importing) | L-Glutamine [extracellular space] + H2O [cytosol] + ATP [cytosol] → ADP [cytosol] + Phosphate [cytosol] + L-Glutamine [cytosol] + H+ [cytosol] | several | 3.6.3.21, 7.4.2.1 | PSPTO_3009 | -
rxn05164_c: ATP phosphohydrolase (polar-amino-acid-importing) | L-Histidine [extracellular space] + H2O [cytosol] + ATP [cytosol] → ADP [cytosol] + Phosphate [cytosol] + H+ [cytosol] + L-Histidine [cytosol] | several | 3.6.3.21 | PSPTO_5358 and PSPTO_5359 and PSPTO_5360 and PSPTO_5357 | -
rxn05221_c: Na+/Proline-L symporter | L-Proline [extracellular space] + Na+ [extracellular space] ⇌ Na+ [cytosol] + L-Proline [cytosol] | several | - | PSPTO_5016 | -
rxn05557_c: iron (III) dicitrate transport via ABC system | 2 Citrate [extracellular space] + fe3 [extracellular space] + H2O [cytosol] + ATP [cytosol] → fe3 [cytosol] + ADP [cytosol] + Phosphate [cytosol] + H+ [cytosol] + 2 Citrate [cytosol] | several | - | PSPTO_1207 | -
rxn05574_c: D-glucuronate transport via proton symport, reversible | Glucuronate [extracellular space] + H+ [extracellular space] ⇌ Glucuronate [cytosol] + H+ [cytosol] | several | 2.A.1.14.- | PSPTO_2345 | -
rxn08669_c: Glycerophosphodiester phosphodiesterase (Glycerophosphoglycerol) | Glycerophosphoglycerol + H2O → H+ + Glycerol-3-phosphate + Glycerol | cytosol | 3.1.4.46 | PSPTO_3461 | -
rxn00615_c: ATP:glycerol 3-phosphotransferase | Glycerol + ATP ⇌ Glycerol-3-phosphate + ADP + H+ | cytosol | 2.7.1.30 | PSPTO_4168 | -
rxn00763_c: Glycerol:NAD+ oxidoreductase | NAD + Glycerol ⇌ D-Glyceraldehyde + NADH + H+ | cytosol | 1.1.1.-, 1.1.1.1, 1.1.1.21 | PSPTO_1558 | -
rxn05581_c: glycerol transport in/out via diffusion reversible | Glycerol [cytosol] ⇌ Glycerol [extracellular space] | several | - | PSPTO_4167 | -
rxn02831_c: O-Succinylbenzoate:CoA ligase (AMP-forming) | Succinylbenzoate + H+ + CoA + ATP → Succinylbenzoyl-CoA + PPi + AMP | cytosol | 6.2.1.26 | PSPTO_4097 or PSPTO_4098 | -
rxn00006_c: catalase | 2 H2O2 → 2 H2O + O2 | cytosol | 1.11.1.6 | PSPTO_3582 | - Closed in the default model.
rxn00206_c: superoxide dismutase | 2 O2- → O2 + H2O2 | cytosol | 1.15.1.1 | PSPTO_4363 or PSPTO_4459 | -
rxn02875_c: N-acetylmuramoyl-L-alanine amidase | N-Acetylmuramoyl-Ala + H2O ⇌ N-Acetyl-D-muramoate + L-Alanine | cytosol | 3.5.1.28 | PSPTO_4945 | -
rxn00283_c: alanine racemase | L-Alanine ⇌ D-Alanine | cytosol | 5.1.1.1 | PSPTO_0103 | -
rxn00851_c: D-AlanineD-Alanine ligase (ADP-forming) | ATP + 2 D-Alanine → Ala-Ala + ADP + Phosphate + H+ | cytosol | 6.3.2.4 | PSPTO_4406 | -
rxn02286_c: UDP-N-acetylmuramate:L-alanine ligase (ADP-forming) | UDP-MurNAc + ATP + L-Alanine → UDP-N-acetylmuramoyl-L-alanine + ADP + Phosphate + H+ | cytosol | 6.3.2.8 | PSPTO_4407 | -
rxn02297_c: 6-Carboxyhexanoyl-CoA:L-alanine C-carboxyhexanoyltransferase (decarboxylating) | Pimeloyl-CoA + L-Alanine + H+ → 8-Amino-7-oxononanoate + CoA + CO2 | cytosol | 2.3.1.47 | PSPTO_0495 | -
rxn05316_c: INSt2r | Inosine [extracellular space] + H+ [extracellular space] ⇌ H+ [cytosol] + Inosine [cytosol] | several | - | unknown gene | -
rxn00835_c: ATP:inosine 5'-phosphotransferase | Inosine + ATP ⇌ ADP + H+ + IMP | cytosol | 2.7.1.73 | PSPTO_2022 and PSPTO_1131 | -
rxn00838_c: IMP:L-aspartate ligase (GDP-forming) | GTP + IMP + L-Aspartate → GDP + Adenylosuccinate + Phosphate + 2 H+ | cytosol | 6.3.4.4 | PSPTO_4937 | -
rxn10036_c: b-ketoacyl synthetase (n-C16:1) | 7 Malonyl-CoA + 13 NADPH + Acetyl-CoA + 19 H+ ⇌ hexadecenoate + 6 H2O + 13 NADP + 8 CoA + 7 CO2 | cytosol | - | PSPTO_3503 and PSPTO_5530 | -
rxn00245_c: (R,R)-tartrate hydro-lyase (oxaloacetate-forming) | Tartrate → H2O + Oxaloacetate | cytosol | 4.2.1.32 | PSPTO_2662 | -
rxn01934_c: (S)-2-Hydroxy-2-(4-hydroxyphenyl)acetate:oxygen 1-oxidoreductase | (S)-4-Hydroxymandelate + O2 + H+ ⇌ p-Hydroxybenzaldehyde + CO2 + H2O2 | cytosol | 1.1.3.19 | PSPTO_2424 or PSPTO_2434 or PSPTO_3287 or PSPTO_3460 or PSPTO_3920 | -
rxn03146_c: UDP-3-O-[(3R)-3-hydroxymyristoyl]-N-acetylglucosamine amidohydrolase | UDP-3-O-(beta-hydroxymyristoyl)-N-acetylglucosamine + H2O ⇌ UDP-3-O-(beta-hydroxymyristoyl)-D-glucosamine + Acetate | cytosol | 3.5.1.108 | PSPTO_4402 | -
rxn03130_c: UDP-2,3-bis[(3R)-3-hydroxymyristoyl]-alpha-D-glucosamine 2,3-bis[(3R)-3-hydroxymyristoyl]-beta-D-glucosaminyl 1-phosphate phosphohydrolase | UDP-2,3-bis(3-hydroxytetradecanoyl)glucosamine + H2O → Lipid X + 2 H+ + UMP | cytosol | 3.6.1.54 | PSPTO_3745 | -
rxn00708_c: Uridine 5'-monophosphate phosphohydrolase | UMP + H2O → Uridine + Phosphate | cytosol | 3.1.3.5 | PSPTO_3043 or PSPTO_2277 | -
rxn03159_c: UDP-2,3-bis(3-hydroxytetradecanoyl)glucosamine:2,3-bis-(3-hydroxytetradecanoyl)-alpha-D-glucosaminyl-1-phosphate 2,3-bis(3-hydroxytetradecanoyl)-glucosaminyltransferase | UDP-2,3-bis(3-hydroxytetradecanoyl)glucosamine + Lipid X ⇌ Lipid A disaccharide + UDP | cytosol | 2.4.1.182 | PSPTO_1547 | -
rxn03181_c: ATP:2,3,2',3'-tetrakis(3-hydroxytetradecanoyl)-D-glucosaminyl-beta-D-1,6-glucosaminyl-alpha-phosphate 4-O'-phosphotransferase | ATP + Lipid A disaccharide ⇌ Lipid IV(A) + ADP + H+ | cytosol | 2.7.1.130 | PSPTO_1547 | -
rxn03182_c: CMP-3-deoxy-D-manno-oct-2-ulosonate:lipid IVA 3-deoxy-D-manno-oct-2-ulosonate transferase | CMP-KDO + Lipid IV(A) ⇌ KDO-lipid IV(A) + CMP + H+ | cytosol | 2.4.99.12 | PSPTO_4978 | -
rxn03439_c: CMP-3-deoxy-D-manno-oct-2-ulosonate:(KDO)-lipid IVA 3-deoxy-D-manno-oct-2-ulosonate transferase | CMP-KDO + KDO-lipid IV(A) ⇌ kdo2-lipid iva + CMP + H+ | cytosol | 2.4.99.13 | PSPTO_4978 | -
rxn06848_c: Endotoxin Synthesis (myristoyl transferase) | Lauroyl-KDO2-lipid IV(A) + Myristoyl-ACP → kdo2-lipid a + ACP | cytosol | 2.3.1.- | PSPTO_3871 | -
rxn03005_c: rxn03005 | 2 H+ + Tetrahydrofolate + N-Formyl-GAR ⇌ 5-10-Methenyltetrahydrofolate + H2O + GAR | cytosol | 2.1.2.2 | PSPTO_1468 or PSPTO_1699 | -
rxn01211_c: 5,10-Methenyltetrahydrofolate 5-hydrolase(decyclizing) | H2O + 5-10-Methenyltetrahydrofolate ⇌ H+ + 10-Formyltetrahydrofolate | cytosol | 3.5.4.9 | PSPTO_2453 | -
rxn00688_c: 10-formyltetrahydrofolate:NADP+ oxidoreductase | H2O + NADP + 10-Formyltetrahydrofolate ⇌ NADPH + CO2 + H+ + Tetrahydrofolate | cytosol | 1.5.1.6 | PSPTO_1468 or PSPTO_1699 or PSPTO_4866 or PSPTO_0178 | -
rxn13150_c: 5-formyltetrahydrofolate cyclo-ligase | 2 H2O + ATP + 10-Formyltetrahydrofolate ⇌ O2 + ADP + Phosphate + H+ + 5-Methyltetrahydrofolate | cytosol | - | PSPTO_2453 and PSPTO_3733 and PSPTO_5069 | -

Genes: PSPTO_4290, PSPTO_4235, PSPTO_5251, PSPTO_0691, PSPTO_0128, PSPTO_2292, PSPTO_4337, PSPTO_2680, PSPTO_3924, PSPTO_5134, PSPTO_1886, PSPTO_0800, PSPTO_3757, PSPTO_1881, PSPTO_3644, PSPTO_0359, PSPTO_2488, PSTPO_0324, PSPTO_1112, PSPTO_1128, PSPTO_2194, PSPTO_2925, PSPTO_4225, PSPTO_0103, PSPTO_2287, PSPTO_1838, PSPTO_1302, PSPTO_0480, PSPTO_3559, PSPTO_1843, PSPTO_0592, PSPTO_0568, PSPTO_5499, PSPTO_0787, PSPTO_5035, PSPTO_5278, PSPTO_0873, PSPTO_4842, PSPTO_1552, PSPTO_4501, PSPTO_4502, PSPTO_1633, PSPTO_0460, PSPTO_0458, PSPTO_2452, PSPTO_2450, PSPTO_4572, PSPTO_5339, PSPTO_2163, PSPTO_5017, PSPTO_5595, PSPTO_4168, PSPTO_2703, PSPTO_0325, PSPTO_0774, PSPTO_5081, PSPTO_5083, PSPTO_5084, PSPTO_5085, PSPTO_3043, PSPTO_2277, PSPTO_1558, PSPTO_2178, PSPTO_3811, PSPTO_4339, PSPTO_1731, PSPTO_4461, PSPTO_0125, PSPTO_1332, PSPTO_4937, PSPTO_4406, PSPTO_4438, PSPTO_5274, PSPTO_2373, PSPTO_5047, PSPTO_4265, PSPTO_0701, PSPTO_5475, PSPTO_3752, PSPTO_2016, PSPTO_5040, PSPTO_4164, PSPTO_0387, PSPTO_5327, PSPTO_0259, PSPTO_0301, PSPTO_2282, PSPTO_3356, PSPTO_2055, PSPTO_4155, PSPTO_1053, PSPTO_0955, PSPTO_3814, PSPTO_4399, PSPTO_2618, PSPTO_5728, PSPTO_5171, PSPTO_5277, PSPTO_0092, PSPTO_0082, PSPTO_0954, PSPTO_3344, PSPTO_1354, PSPTO_1356, PSPTO_1859, PSPTO_2039, PSPTO_2981, PSPTO_0981, PSPTO_0982, PSPTO_0420, PSPTO_0129, PSPTO_4407, PSPTO_5118, PSPTO_0495, PSPTO_0170, PSPTO_4829, PSPTO_1746, PSPTO_1832, PSPTO_1459, PSPTO_0338, PSPTO_5528, PSPTO_4945, PSPTO_5335, PSPTO_3950, PSPTO_1835, PSPTO_1713, PSPTO_3829, PSPTO_4547, PSPTO_0698, PSPTO_1993, PSPTO_2300, PSPTO_3009, PSPTO_5358, PSPTO_5359, PSPTO_5360, PSPTO_5357, PSPTO_5016, PSPTO_1207, PSPTO_0956, PSPTO_5356, PSPTO_2345, PSPTO_4167, PSPTO_4063, PSPTO_1682, PSPTO_0890, PSPTO_3461, PSPTO_1136, PSPTO_2595, PSPTO_4097, PSPTO_4098, PSPTO_3582, PSPTO_4363, PSPTO_4459, PSPTO_4214, PSPTO_5292, PSPTO_2510, PSPTO_2199, PSPTO_2200, PSPTO_2201, PSPTO_4775, PSPTO_5504, PSPTO_0096, PSPTO_1468, PSPTO_1699, PSPTO_4866, PSPTO_0178, PSPTO_2453, PSPTO_2022, PSPTO_1131, PSPTO_3733, PSPTO_5069, PSPTO_3503, PSPTO_5530, PSPTO_2662, PSPTO_2424, PSPTO_2434, PSPTO_3287, PSPTO_3460, PSPTO_3920, PSPTO_2346, PSPTO_4402, PSPTO_3745, PSPTO_1547, PSPTO_4978, PSPTO_3871, PSPTO_4709, PSPTO_4680, PSPTO_4685, PSPTO_4681, PSPTO_4683, PSPTO_4682, PSPTO_4690, PSPTO_4686, PSPTO_4687